Cardiolipin Biosynthesis CL(i-14:0/16:0/i-18:0/25:0) (SMP0687561)

Organism: Rattus norvegicus
Category: Metabolite Pathway / Metabolic
Propagated by homology from SMP0235840

Summary
Cardiolipin (CL) is an important component of the inner mitochondrial membrane where it constitutes about 20% of the total lipid composition. It is essential for the optimal function of numerous enzymes that are involved in mitochondrial energy metabolism (Wikipedia). Cardiolipin biosynthesis occurs mainly in the mitochondria, but there also exists an alternative synthesis route for CDP-diacylglycerol that takes place in the endoplasmic reticulum. This second route may supplement this pathway. All membrane-localized enzymes are coloured dark green in the image. First, dihydroxyacetone phosphate (or glycerone phosphate) from glycolysis is used by the cytosolic enzyme glycerol-3-phosphate dehydrogenase [NAD(+)] to synthesize sn-glycerol 3-phosphate. Second, the mitochondrial outer membrane enzyme glycerol-3-phosphate acyltransferase esterifies an acyl-group to the sn-1 position of sn-glycerol 3-phosphate to form 1-acyl-sn-glycerol 3-phosphate (lysophosphatidic acid or LPA). Third, the enzyme 1-acyl-sn-glycerol-3-phosphate acyltransferase converts LPA into phosphatidic acid (PA or 1,2-diacyl-sn-glycerol 3-phosphate) by esterifying an acyl-group to the sn-2 position of the glycerol backbone. PA is then transferred to the inner mitochondrial membrane to continue cardiolipin synthesis. Fourth, magnesium-dependent phosphatidate cytidylyltransferase catalyzes the conversion of PA into CDP-diacylglycerol. Fifth, CDP-diacylglycerol--glycerol-3-phosphate 3-phosphatidyltransferase synthesizes phosphatidylglycerophosphate (PGP). Sixth, phosphatidylglycerophosphatase and protein-tyrosine phosphatase dephosphorylates PGP to form phosphatidylglycerol (PG). Last, cardiolipin synthase catalyzes the synthesis of cardiolipin by transferring a phosphatidyl group from a second CDP-diacylglycerol to PG. It requires a divalent metal cation cofactor.

References
PMID 15057822, PMID 22673903, PMID 15489334, PMID 15632090